One subsystem of Path2Models BMID000000141032, a genome-scale metabolic model of Ralstonia solanacearum (strain GMI1000): 62 reactions and 72 genes.
The model assigns no subsystems; reactions are grouped by the KEGG pathway of their KEGG reaction, so a group may be only a fragment of its pathway. Arrows are two-way because the pipeline did not curate directions.

1. ATP:UMP phosphotransferase, EC 2.7.4.14, 2.7.4.22, 2.7.4.25, 2.7.4.4
   UDP + ADP <-> ATP + UMP(2-)  (intracellular)
   Genes: RSc1406 or RSc0908 or MetaCyc_GCVU_1428_MONOMER or MetaCyc_GCVU_914_MONOMER

2. UMP:diphosphate phospho-alpha-D-ribosyltransferase, EC 2.4.2.9
   uracil + 5-phosphoribosyl diphosphate <-> diphosphate(3-) + UMP(2-)  (intracellular)
   Genes: RSc0677 or RSc2188 or MetaCyc_GCVU_680_MONOMER or MetaCyc_GCVU_2227_MONOMER

3. Orotidine-5'-phosphate:diphosphate phospho-alpha-D-ribosyl-transferase, EC 2.4.2.10
   orotate + 5-phosphoribosyl diphosphate <-> diphosphate(3-) + orotidine 5'-phosphate(3-)  (intracellular)
   Genes: RSc0139 or MetaCyc_GCVU_140_MONOMER

4. orotidine-5'-phosphate carboxy-lyase (UMP-forming), EC 4.1.1.23
   H(+) + orotidine 5'-phosphate(3-) <-> CO(2) + UMP(2-)  (intracellular)
   Genes: RSc2773 or MetaCyc_GCVU_2815_MONOMER

5. Uridine 5'-monophosphate phosphohydrolase, EC 3.1.3.1, 3.1.3.2, 3.1.3.25, 3.1.3.31, 3.1.3.5, 3.1.4.16
   H2O + UMP(2-) <-> uridine + phosphate  (intracellular)
   Genes: RSc1204

6. ATP:uridine 5'-phosphotransferase, EC 2.7.1.48
   H(+) + ADP + UMP(2-) <-> uridine + ATP  (intracellular)

7. Cytidine aminohydrolase, EC 3.5.4.5
   H(+) + H2O + cytidine <-> NH4(+) + uridine  (intracellular)

8. CTP aminohydrolase, EC 3.5.4.13
   H(+) + H2O + CTP(3-) <-> UTP (3-) + NH4(+)  (intracellular)
   Genes: RSc2366

9. UTP:ammonia ligase (ADP-forming), EC 6.3.4.2
   2 H(+) + CTP(3-) + ADP + phosphate <-> UTP (3-) + NH4(+) + ATP  (intracellular)
   Genes: RSc1126

10. Cytosine aminohydrolase, EC 3.5.4.1
   H(+) + H2O + cytosine <-> NH4(+) + uracil  (intracellular)
   Genes: RSc1594 or MetaCyc_GCVU_1624_MONOMER

11. dCTP aminohydrolase, EC 3.5.4.13, 3.5.4.14
   H(+) + H2O + dCTP(3-) <-> NH4(+) + dUTP(3-)  (intracellular)
   Genes: RSc2366 or MetaCyc_GCVU_2407_MONOMER

12. 2'-Deoxyuridine 5'-triphosphate:oxydized-thioredoxin 2'-oxidoreductase, EC 1.17.4.2
   thioredoxin disulfide + H2O + dUTP(3-) <-> UTP (3-) + thioredoxin  (intracellular)
   Genes: RSp0963

13. 2'-Deoxyuridine 5'-diphosphate:oxidized-thioredoxin 2'-oxidoreductase, EC 1.17.4.1
   thioredoxin + UDP <-> thioredoxin disulfide + H2O + dUDP  (intracellular)
   Genes: RSc0195 or RSc2804 or RSc2805 or MetaCyc_GCVU_2846_MONOMER or MetaCyc_GCVU_2847_MONOMER

14. ATP:dUDP phosphotransferase, EC 2.7.4.6
   H(+) + ATP + dUDP <-> dUTP(3-) + ADP  (intracellular)
   Genes: RSc1211 or MetaCyc_GCVU_1231_MONOMER

15. dUTP nucleotidohydrolase, EC 3.6.1.19, 3.6.1.23
   H2O + dUTP(3-) <-> H(+) + diphosphate(3-) + dUMP  (intracellular)
   Genes: RSc2463 or RSc2160 or MetaCyc_GCVU_2505_MONOMER

16. ATP:dUMP phosphotransferase, EC 2.7.4.14, 2.7.4.22, 2.7.4.25, 2.7.4.4, 2.7.4.9, 2.7.4.-
   dUDP + ADP <-> dUMP + ATP  (intracellular)
   Genes: RSc1784

17. 5,10-Methylenetetrahydrofolate:dUMP C-methyltransferase, EC 2.1.1.45
   (6R)-5,10-methylenetetrahydrofolate + dUMP <-> dTMP + dihydrofolate(2-)  (intracellular)
   Genes: RSc0947 or MetaCyc_GCVU_953_MONOMER

18. ATP:dTMP phosphotransferase, EC 2.7.4.12, 2.7.4.9
   dTDP + ADP <-> dTMP + ATP  (intracellular)
   Genes: RSc1784 or MetaCyc_GCVU_1818_MONOMER

19. Thymidylate 5'-phosphohydrolase, EC 3.1.3.35, 3.1.3.5
   H2O + dTMP <-> thymidine + phosphate  (intracellular)
   Genes: RSc1204

20. thymidine:phosphate deoxy-alpha-D-ribosyltransferase, EC 2.4.2.2, 2.4.2.4
   thymidine + phosphate <-> thymine + 2-deoxy-alpha-D-ribose 1-phosphate(2-)  (intracellular)
   Genes: RSc0204 or MetaCyc_GCVU_205_MONOMER

21. deoxyuridine:orthophosphate 2-deoxy-D-ribosyltransferase, EC 2.4.2.1, 2.4.2.2, 2.4.2.23, 2.4.2.4
   2'-deoxyuridine + phosphate <-> uracil + 2-deoxy-alpha-D-ribose 1-phosphate(2-)  (intracellular)
   Genes: RSc0204

22. uracil hydro-lyase (adding D-ribose 5-phosphate;pseudouridine-5'-phosphate-forming), EC 3.2.-.-, 4.2.1.70
   H2O + pseudouridine 5'-phosphate(2-) <-> uracil + D-ribose 5-phosphate  (intracellular)
   Genes: MetaCyc_GCVU_677_MONOMER or MetaCyc_GCVU_1048_MONOMER or MetaCyc_GCVU_1312_MONOMER or MetaCyc_GCVU_1660_MONOMER

23. uracil,FMNH2:oxygen oxidoreductase (uracil hydroxylating, ring-opening), EC 1.14.99.46
   H(+) + (Z)-3-ureidoacrylate peracid + flavin mononucleotide <-> uracil + FMNH2 + dioxygen  (intracellular)

24. Uridine:phosphate alpha-D-ribosyltransferase, EC 2.4.2.2, 2.4.2.3
   uridine + phosphate <-> uracil + alpha-D-ribose 1-phosphate(2-)  (intracellular)

25. 5-Methylcytosine aminohydrolase, EC 3.5.4.1
   H(+) + H2O + 5-methylcytosine <-> NH4(+) + thymine  (intracellular)
   Genes: RSc1594

26. R09983, EC 3.5.1.-
   H(+) + H2O + (Z)-3-aminoacrylate <-> NH4(+) + 3-oxopropanoate  (intracellular)

27. 3-hydroxypropionate:NADP+ oxidoreductase, EC 1.1.1.-, 1.1.1.298
   H(+) + 3-oxopropanoate + NADPH <-> NADP(+) + 3-hydroxypropanoate  (intracellular)
   Genes: RSc0730 or RSc1004

28. NADPH:oxidized-thioredoxin oxidoreductase, EC 1.6.4.5, 1.8.1.9
   H(+) + thioredoxin disulfide + NADPH <-> thioredoxin + NADP(+)  (intracellular)
   Genes: RSc1139 or RSc2342 or MetaCyc_GCVU_1152_MONOMER or MetaCyc_GCVU_2383_MONOMER

29. 2'-Deoxyuridine 5'-triphosphate:oxydized-thioredoxin 2'-oxidoreductase, EC 1.17.4.2
   thioredoxin + CTP(3-) <-> thioredoxin disulfide + H2O + dCTP(3-)  (intracellular)
   Genes: RSp0963

30. ATP:dCDP phosphotransferase, EC 2.7.4.6
   H(+) + ATP + dCDP <-> dCTP(3-) + ADP  (intracellular)
   Genes: RSc1211 or MetaCyc_GCVU_1231_MONOMER

31. Deoxycytidine triphosphate:DNA deoxynucleotidyltransferase (DNA-directed), EC 2.7.7.7
   diphosphate(3-) + DNA <-> dCTP(3-) + DNA  (intracellular)
   Genes: RSc1191 or RSc1785 or RSc1872 or RSc2205 or RSc2230 or RSc2414 or RSc2742 or RSc3441

32. deoxythymidine triphosphate:DNA deoxynucleotidyltransferase (DNA-directed), EC 2.7.7.7
   diphosphate(3-) + DNA <-> dTTP(3-) + DNA  (intracellular)
   Genes: RSc1191 or RSc1785 or RSc1872 or RSc2205 or RSc2230 or RSc2414 or RSc2742 or RSc3441

33. ATP:dTDP phosphotransferase, EC 2.7.4.6
   H(+) + dTDP + ATP <-> dTTP(3-) + ADP  (intracellular)
   Genes: RSc1211 or MetaCyc_GCVU_1231_MONOMER

34. 2'-Deoxycytidine diphosphate:oxidized-thioredoxin 2'-oxidoreductase, EC 1.17.4.1
   thioredoxin + CDP <-> thioredoxin disulfide + H2O + dCDP  (intracellular)
   Genes: RSc0195 or RSc2804 or RSc2805

35. ATP:dCMP phosphotransferase, EC 2.7.4.14, 2.7.4.25, 2.7.4.-
   dCDP + ADP <-> dCMP(2-) + ATP  (intracellular)
   Genes: RSc0908 or MetaCyc_GCVU_914_MONOMER

36. 2'-Deoxycytidine 5'-monophosphate phosphohydrolase, EC 3.1.3.-, 3.1.3.5
   H2O + dCMP(2-) <-> 2'-deoxycytidine + phosphate  (intracellular)
   Genes: RSc1204

37. dCDP nucleotidohydrolase, EC 3.6.1.12, 3.6.1.15, 3.6.1.19, 3.6.1.6, 3.6.1.9
   H2O + dCDP <-> H(+) + dCMP(2-) + phosphate  (intracellular)
   Genes: RSc0908

38. ATP:thymidine 5'-phosphotransferase, EC 2.7.1.21
   H(+) + dTMP + ADP <-> ATP + thymidine  (intracellular)

39. UTP:RNA uridylyltransferase, EC 2.7.7.48, 2.7.7.52, 2.7.7.6
   diphosphate(3-) + A 3'-phosphopolynucleotide <-> UTP (3-) + A 3'-phosphopolynucleotide  (intracellular)
   Genes: RSc2154 or RSc2993 or RSc3033 or RSc3034

40. polyribonucleotide:phosphate uridylyltransferase, EC 2.7.7.8
   UDP + A 3'-phosphopolynucleotide <-> A 3'-phosphopolynucleotide + phosphate  (intracellular)
   Genes: RSc2067

41. CTP:RNA cytidylyltransferase (DNA-directed), EC 2.7.7.48, 2.7.7.6
   A 3'-phosphopolynucleotide + CTP(3-) <-> diphosphate(3-) + A 3'-phosphopolynucleotide  (intracellular)
   Genes: RSc2154 or RSc2993 or RSc3033 or RSc3034

42. polyribonucleotide:phosphate cytidylyltransferase, EC 2.7.7.8
   CDP + A 3'-phosphopolynucleotide <-> A 3'-phosphopolynucleotide + phosphate  (intracellular)
   Genes: RSc2067

43. Uridine triphosphate pyrophosphohydrolase, EC 3.1.3.31, 3.1.4.1, 3.6.1.19, 3.6.1.23, 3.6.1.8, 3.6.1.9
   H(+) + diphosphate(3-) + UMP(2-) <-> UTP (3-) + H2O  (intracellular)
   Genes: RSc2160

44. ATP:UDP phosphotransferase, EC 2.7.4.6
   H(+) + UDP + ATP <-> UTP (3-) + ADP  (intracellular)
   Genes: RSc1211

45. UTP:L-glutamine amido-ligase (ADP-forming), EC 6.3.4.2
   2 H(+) + CTP(3-) + ADP + L-glutamate + phosphate <-> UTP (3-) + H2O + ATP + L-glutamine zwitterion  (intracellular)
   Genes: RSc1126 or MetaCyc_GCVU_1139_MONOMER

46. hydrogen-carbonate:L-glutamine amido-ligase (ADP-forming, carbamate-phosphorylating), EC 6.3.5.5
   H2O + 2 ATP + L-glutamine zwitterion + bicarbonate <-> 2 H(+) + carbamoyl phosphate(2-) + 2 ADP + L-glutamate + phosphate  (intracellular)
   Genes: RSc1519 or RSc1521 or MetaCyc_GCVU_1546_MONOMER or MetaCyc_GCVU_1548_MONOMER

47. carbamoyl-phosphate:L-aspartate carbamoyltransferase, EC 2.1.3.2
   H(+) + N-carbamoyl-L-aspartate(2-) + phosphate <-> carbamoyl phosphate(2-) + L-aspartate(1-)  (intracellular)
   Genes: RSc0678 or MetaCyc_GCVU_681_MONOMER

48. GTP:uridine 5'-phosphotransferase, EC 2.7.1.48
   H(+) + uridine + GTP <-> H(+) + GDP(2-) + UMP(2-)  (intracellular)

49. GTP:cytidine 5'-phosphotransferase, EC 2.7.1.-, 2.7.1.48
   H(+) + cytidine + GTP <-> H(+) + GDP(2-) + CMP  (intracellular)

50. (S)-dihydroorotate:fumarate oxidoreductase, EC 1.3.98.1
   orotate + succinate(2-) <-> (S)-dihydroorotate + fumarate(2-)  (intracellular)
   Genes: RSc1619 or MetaCyc_GCVU_1651_MONOMER

51. (S)-dihydroorotate amidohydrolase, EC 3.5.2.3
   H2O + (S)-dihydroorotate <-> H(+) + N-carbamoyl-L-aspartate(2-)  (intracellular)
   Genes: RSc0487 or RSc0679 or MetaCyc_GCVU_489_MONOMER or MetaCyc_GCVU_682_MONOMER

52. (S)-dihydroorotate:quinone oxidoreductase, EC 1.3.5.2
   orotate + a quinol <-> a quinone + (S)-dihydroorotate  (intracellular)
   Genes: RSc1619

53. (S)-dihydroorotate:NAD+ oxidoreductase, EC 1.3.1.14, 1.3.3.2, 1.3.99.11
   H(+) + NADH(2-) + orotate <-> (S)-dihydroorotate + NAD(+)  (intracellular)
   Genes: RSc1619 or MetaCyc_GCVU_1651_MONOMER

54. R09981
   H2O + (Z)-3-ureidoacrylate + NAD(+) <-> NADH(2-) + (Z)-3-ureidoacrylate peracid  (intracellular)

55. (Z)-3-ureidoacrylate-peracid amidohydrolase, EC 3.5.1.-, 3.5.1.110
   H2O + (Z)-3-ureidoacrylate peracid <-> H(+) + (Z)-3-aminoperacrylic acid + carbamate  (intracellular)

56. ATP:CDP phosphotransferase, EC 2.7.4.3, 2.7.4.6
   H(+) + CDP + ATP <-> CTP(3-) + ADP  (intracellular)
   Genes: RSc1211 or MetaCyc_GCVU_1231_MONOMER

57. ATP:CMP phosphotransferase, EC 2.7.4.14, 2.7.4.25, 2.7.4.3
   CDP + ADP <-> ATP + CMP  (intracellular)
   Genes: RSc0908 or MetaCyc_GCVU_914_MONOMER

58. Cytidine-5'-monophosphate phosphohydrolase, EC 3.1.3.1, 3.1.3.2, 3.1.3.5
   H2O + CMP <-> cytidine + phosphate  (intracellular)
   Genes: RSc1204

59. ATP:cytidine 5'-phosphotransferase, EC 2.7.1.-, 2.7.1.48, 2.7.1.76
   H(+) + CMP + ADP <-> ATP + cytidine  (intracellular)

60. 2',3'-Cyclic UMP 3'-nucleotidohydrolase, EC 3.1.4.16
   H2O + 2',3'-cyclic UMP <-> H(+) + 3'-UMP  (intracellular)
   Genes: RSc3363

61. 2',3'-Cyclic CMP 3'-nucleotidohydrolase, EC 3.1.4.16
   H2O + 2',3'-cyclic CMP <-> H(+) + 3'-CMP  (intracellular)
   Genes: RSc3363

62. ATP:pseudouridine 5'-phosphotransferase, EC 2.7.1.83
   H(+) + pseudouridine 5'-phosphate(2-) + ADP <-> ATP + pseudouridine  (intracellular)

Genes: RSc0195, RSc2804, RSc2805, MetaCyc_GCVU_2846_MONOMER, MetaCyc_GCVU_2847_MONOMER, RSc1406, RSc0908, MetaCyc_GCVU_1428_MONOMER, MetaCyc_GCVU_914_MONOMER, RSc1519, RSc1521, MetaCyc_GCVU_1546_MONOMER, MetaCyc_GCVU_1548_MONOMER, RSc0678, MetaCyc_GCVU_681_MONOMER, RSc0487, RSc0679, MetaCyc_GCVU_489_MONOMER, MetaCyc_GCVU_682_MONOMER, RSc1619, MetaCyc_GCVU_1651_MONOMER, RSc0139, MetaCyc_GCVU_140_MONOMER, RSc2067, RSc2154, RSc2993, RSc3033, RSc3034, RSc1211, RSc2366, RSc1126, MetaCyc_GCVU_1139_MONOMER, RSc0677, RSc2188, MetaCyc_GCVU_680_MONOMER, MetaCyc_GCVU_2227_MONOMER, RSc1204, MetaCyc_GCVU_1231_MONOMER, RSc1594, MetaCyc_GCVU_1624_MONOMER, RSc1139, RSc2342, MetaCyc_GCVU_1152_MONOMER, MetaCyc_GCVU_2383_MONOMER, RSp0963, MetaCyc_GCVU_2407_MONOMER, RSc1191, RSc1785, RSc1872, RSc2205, RSc2230, RSc2414, RSc2742, RSc3441, RSc2463, RSc2160, MetaCyc_GCVU_2505_MONOMER, RSc1784, RSc0204, RSc0947, MetaCyc_GCVU_953_MONOMER, MetaCyc_GCVU_1818_MONOMER, MetaCyc_GCVU_205_MONOMER, RSc2773, MetaCyc_GCVU_2815_MONOMER, RSc3363, RSc0730, RSc1004, MetaCyc_GCVU_677_MONOMER, MetaCyc_GCVU_1048_MONOMER, MetaCyc_GCVU_1312_MONOMER, MetaCyc_GCVU_1660_MONOMER

Subsystem: Pyrimidine metabolism